L-glutamate degradation IV in an organism that the file does not name
Subsystem of halo_metacyc_kegg (Halo-GEM), a genome-scale metabolic model of an organism that the file does not name. It holds 4 reactions and 5 genes.

1. succinate semialdehyde dehydrogenase;succinate semialdehyde dehydrogenase (NAD+);succinate-semialdehyde dehydrogenase (NAD+), EC 1.2.1.24
   NAD+ + succinate semialdehyde + H2O => NADH + 2 H+ + succinate  (system)
   Genes: TD01GL002821

2. glutamate decarboxylase;glutamate decarboxylase B;glutamate decarboxylase A, EC 4.1.1.15
   L-glutamate + H+ => 4-aminobutanoate + CO2  (system)
   Genes: TD01GL003714

3. 4-aminobutyrate transaminase;gamma-aminobutyrate transaminase;4-aminobutyrate aminotransferase, EC 2.6.1.19
   2-oxoglutarate + 4-aminobutanoate <=> L-glutamate + succinate semialdehyde  (system)
   Genes: TD01GL003369 or TD01GL003508

4. gamma aminobutyrate transaminase;gamma-aminobutyrate transaminase (pyruvate dependent), EC 2.6.1.96
   4-aminobutanoate + pyruvate <=> L-alanine + succinate semialdehyde  (system)
   Genes: TD01GL000876
   Evidence: PMID 12859897, 19264755, 19470656